One subsystem of 2775506928_genes (wtscott31/megasphaera-mjr8396c-gem), a genome-scale metabolic model of Megasphaera sp. MJR8396C: 9 reactions and 9 genes.

reaction | equation | compartment | EC | gene rule | PMID
Acetyl-CoA:formate C-acetyltransferase | Pyruvate + CoA => Acetyl-CoA + Formate | cytosol | 2.3.1.54 | 2776382647 | -
acetyl-CoA:phosphate acetyltransferase | Phosphate + Acetyl-CoA <=> CoA + Acetylphosphate | cytosol | 2.3.1.8 | 2776381369 or 2776381370 or 2776382760 | -
ATP:acetate phosphotransferase | ATP + Acetate <=> ADP + Acetylphosphate | cytosol | 2.7.2.1 | 2776382146 | -
(S)-malate:NAD+ oxidoreductase | NAD + L-Malate <=> H+ + NADH + Oxaloacetate | cytosol | 1.1.1.37 | - | -
Pyruvate:carbon-dioxide ligase (ADP-forming) | Pyruvate + ATP + H2CO3 => Phosphate + H+ + ADP + Oxaloacetate | cytosol | 6.4.1.1 | 2776382307 | -
(S)-malate hydro-lyase (fumarate-forming) | L-Malate <=> H2O + Fumarate | cytosol | 4.2.1.2 | 2776383191 | -
ATP:propanoate phosphotransferase | ATP + Propionate <=> ADP + Propionyl phosphate | cytosol | 2.7.2.15, 2.7.2.1 | 2776382146 | -
propanoyl-CoA:formate C-propanoyltransferase | CoA + 2-Oxobutyrate => Formate + Propionyl-CoA | cytosol | 2.3.1.54 | - | -
methylmalonyl-CoA carboxy-lyase | H+ + L-methylmalonyl-CoA => CO2 + Propionyl-CoA | cytosol | 4.1.1.9 | 2776383247 or 2776381757 | -

Subsystem: (S)-lactate fermentation to propanoate, acetate and hydrogen